One subsystem of Pseudomonas_SEED_model (YongNie-PKU/GSMM-models), a genome-scale metabolic model of an organism or community that the file does not name: 14 reactions and 16 genes.
The model file names no subsystems; reactions are grouped by the subsystem or pathway that their identifiers have in BiGG, VMH, KEGG or MetaCyc, so a group may be only a fragment of its pathway.

- O2 + Homogentisate <=> H+ + 4-Maleylacetoacetate in the cytosol_0. Homogentisate:oxygen 1,2-oxidoreductase (decyclizing) (EC 1.13.11.5), encoded by QKJ34388.1.
- O2 + Homoprotocatechuate => H+ + 5-Carboxymethyl-2-hydroxymuconic semialdehyde in the cytosol_0. 3,4-Dihydroxyphenylacetate:oxygen 2,3-oxidoreductase (decyclizing) (EC 1.13.11.15), encoded by QKJ36291.1 or QKJ36291.1.
- H2O + NAD + 5-Carboxymethyl-2-hydroxymuconic semialdehyde => NADH + 2 H+ + 5-Carboxymethyl-2-hydroxymuconate in the cytosol_0. 5-carboxymethyl-2-hydroxymuconic-semialdehyde:NAD+ oxidoreductase (EC 1.1.1.312, 1.2.1.45, 1.2.1.60), encoded by QKJ36290.1.
- 5-Carboxymethyl-2-hydroxymuconate <=> 5-Carboxy-2-oxohept-3-enedioate in the cytosol_0. 5 Carboxymethyl 2 hydroxymuconate delta2 delta4 2 oxo delta3 isomerase (EC 5.3.3.10), encoded by QKJ36292.1.
- H+ + 5-Carboxy-2-oxohept-3-enedioate => CO2 + 2-Hydroxyhepta-2,4-dienedioate in the cytosol_0. 5-Oxopent-3-ene-1,2,5-tricarboxylate carboxy-lyase (EC 4.1.1.68), encoded by QKJ36288.1.
- 2-Hydroxyhepta-2,4-dienedioate => 2-Oxohept-3-enedioate in the cytosol_0. rxn02885 (EC 5.3.2.M1, 5.3.3.-), encoded by QKJ36289.1.
- H2O + 2-Hydroxyhepta-2,4-dienedioate <=> 2,4-Dihydroxyhept-2-enedioate in the cytosol_0. 2,4-dihydroxyhept-2-enedioate hydro-lyase (EC 4.2.1.-), encoded by QKJ36155.1.
- 2,4-Dihydroxyhept-2-enedioate => Pyruvate + 4-Oxobutanoate in the cytosol_0. rxn01203 (EC 4.1.2.-), encoded by QKJ36295.1.
- 2,4-Dihydroxyhept-2-enedioate => H2O + 2-Oxohept-3-enedioate in the cytosol_0. rxn02883 (EC 4.2.1.-), encoded by QKJ36294.1 or QKJ36155.1.
- H+ + L-Tyrosine => CO2 + Tyramine in the cytosol_0. L tyrosine carboxy lyase tyramine forming (EC 4.1.1.25, 4.1.1.28), encoded by QKJ37563.1.
- H2O + O2 + Tyramine => NH3 + H2O2 + 4-Hydroxyphenylacetaldehyde in the cytosol_0. Tyramine:oxygen oxidoreductase(deaminating)(flavin-containing) (EC 1.4.3.21, 1.4.3.4, 1.4.3.6), encoded by ENSB:UwK81Lkc1022qHr.
- H+ + L-Dopa <=> CO2 + Dopamine in the cytosol_0. 3 4 Dihydroxy L phenylalanine carboxy lyase (EC 4.1.1.25, 4.1.1.28), encoded by QKJ37563.1.
- H2O + O2 + Dopamine <=> Protocatechuatealdehyde + NH3 + H2O2 in the cytosol_0. 4 2 Aminoethyl 1 2 benzenediol oxygen oxidoreductasedeaminatingflavin containing (EC 1.4.3.21, 1.4.3.4, 1.4.3.6), encoded by ENSB:UwK81Lkc1022qHr.
- NAD + 3,4-Dihydroxyphenylethyleneglycol <=> NADH + H+ + 3,4-Dihydroxymandelaldehyde in the cytosol_0. 3,4-Dihydroxyphenylethyleneglycol:NAD+ oxidoreductase (EC 1.1.1.1), encoded by QKJ35032.1 or QKJ37292.1 or QKJ36313.1 or QKJ34031.1 or QKJ35751.1.

Subsystem: Tyrosine metabolism